Lactobacillus acidophilus CIP 76.13 (Tjmoutinho/Lactobacillus): Cysteine and methionine metabolism
Organism: Lactobacillus acidophilus DSM 20079 = JCM 1132 = NBRC 13951 = CIP 76.13
8 reactions and 10 genes.
The model file names no subsystems; reactions are grouped by the subsystem or pathway that their identifiers have in BiGG, VMH, KEGG or MetaCyc, so a group may be only a fragment of its pathway.

1. Methylthioadenosine methylthioribohydrolase, EC 3.2.2.16, 3.2.2.9
   H2O + 5-Methylthioadenosine ⇌ Adenine + 5-Methylthio-D-ribose  (cytosol)
   Genes: 1226675_._3_._peg_._1099 and 1226675_._3_._peg_._1099

2. S-Adenosyl-L-homocysteine homocysteinylribohydrolase, EC 3.2.2.9
   H2O + S-Adenosyl-homocysteine ⇌ Adenine + S-Ribosylhomocysteine  (cytosol)
   Genes: 1226675_._3_._peg_._1099 and 1226675_._3_._peg_._1099

3. 3-Mercaptolactate:NAD+ oxidoreductase, EC 1.1.1.27
   NAD + 3-Mercaptolactate ⇌ NADH + H+ + Mercaptopyruvate  (cytosol)
   Genes: 1226675_._3_._peg_._1186 or 1226675_._3_._peg_._1774 or 1226675_._3_._peg_._575

4. Succinyl-CoA:L-homoserine O-succinyltransferase, EC 2.3.1.46
   Succinyl-CoA + L-Homoserine → CoA + O-Succinyl-L-homoserine  (cytosol)
   Genes: 1226675_._3_._peg_._1508

5. S-Adenosyl-L-methionine:L-homocysteine S-methyltransferase, EC 2.1.1.10
   S-Adenosyl-L-methionine + Homocysteine → S-Adenosyl-homocysteine + L-Methionine + H+  (cytosol)
   Genes: 1226675_._3_._peg_._1277

6. ATP:L-methionine S-adenosyltransferase, EC 2.5.1.6
   H2O + ATP + L-Methionine → Phosphate + PPi + S-Adenosyl-L-methionine + H+  (cytosol)
   Genes: 1226675_._3_._peg_._1874

7. O3-acetyl-L-serine:hydrogen-sulfide 2-amino-2-carboxyethyltransferase, EC 2.5.1.47, 2.5.1.65
   H2S + O-Acetyl-L-serine → Acetate + L-Cysteine  (cytosol)
   Genes: 1226675_._3_._peg_._1509

8. L-Cysteine hydrogen-sulfide-lyase (deaminating; pyruvate-forming), EC 4.1.99.1, 4.4.1.1, 4.4.1.28
   H2O + L-Cysteine → NH3 + Pyruvate + H+ + H2S  (cytosol)
   Genes: 1226675_._3_._peg_._1364 or 1226675_._3_._peg_._1365

Genes: 1226675_._3_._peg_._1099, 1226675_._3_._peg_._1277, 1226675_._3_._peg_._1509, 1226675_._3_._peg_._1364, 1226675_._3_._peg_._1365, 1226675_._3_._peg_._1874, 1226675_._3_._peg_._1186, 1226675_._3_._peg_._1774, 1226675_._3_._peg_._575, 1226675_._3_._peg_._1508